E_coli_KTE31_388739.3_gf_def (MGXlab/DNNGIOR): Arginine and proline metabolism
Organism: an organism or community that the file does not name
20 reactions.
The model file names no subsystems; reactions are grouped by the subsystem or pathway that their identifiers have in BiGG, VMH, KEGG or MetaCyc, so a group may be only a fragment of its pathway.

- Agmatine + H2O → N-Carbamoylputrescine + NH3 in the cytosol. Agmatine iminohydrolase (EC 3.5.3.12), no gene assigned.
- 4-Aminobutanal + H2O + NADP → GABA + NADPH + 2 H+ in the cytosol. 4-Aminobutyraldehyde:NAD+ oxidoreductase (EC 1.2.1.3), no gene assigned.
- 4-Guanidinobutanoate + H2O ⇌ GABA + Urea in the cytosol. 4-Guanidinobutanoate amidinohydrolase (EC 3.5.3.7), no gene assigned.
- n-acetylglutamyl-phosphate + NADPH + H+ → 2-Acetamido-5-oxopentanoate + NADP + Phosphate in the cytosol. N-Acetyl-L-glutamate-5-semialdehyde:NADP+ 5-oxidoreductase (EC 1.2.1.38), no gene assigned.
- Agmatine + H2O → Urea + Putrescine in the cytosol. Agmatine amidinohydrolase (EC 3.5.3.11), no gene assigned.
- Ornithine → NH3 + L-Proline in the cytosol. L-Ornithine ammonia-lyase(cyclizing) (EC 4.3.1.12), no gene assigned.
- NADP + L-Proline ⇌ 1-Pyrroline-5-carboxylate + NADPH + 2 H+ in the cytosol. L-Proline:NADP+ 5-oxidoreductase (EC 1.5.1.2), no gene assigned.
- FAD + L-Proline ⇌ 1-Pyrroline-5-carboxylate + FADH2 in the cytosol. Proline dehydrogenase (EC 1.5.99.8), no gene assigned.
- Allophanate + H2O + 3 H+ → 2 CO2 + 2 NH3 in the cytosol. Urea-1-carboxylate amidohydrolase (EC 3.5.1.54), no gene assigned.
- 2,5-Dioxopentanoate + NH3 → 1-Pyrroline-4-hydroxy-2-carboxylate + H2O + H+ in the cytosol. 1-Pyrroline-4-hydroxy-2-carboxylate aminohydrolase (decyclizing) (EC 3.5.4.22), no gene assigned.
- H2O + NAD + 4-Aminobutanal → NADH + 2 H+ + GABA in the cytosol. 4-aminobutanal:NAD+ 1-oxidoreductase (EC 1.2.1.-, 1.2.1.19, 1.2.1.3), no gene assigned.
- Ornithine + H+ → Putrescine + CO2 in the cytosol. L-Ornithine carboxy-lyase (EC 4.1.1.17), no gene assigned.
- Ornithine + Carbamoylphosphate → Phosphate + H+ + Citrulline in the cytosol. Carbamoyl-phosphate:L-ornithine carbamoyltransferase (EC 2.1.3.3), no gene assigned.
- trans-4-Hydroxy-L-proline ⇌ cis-4-Hydroxy-D-proline in the cytosol. trans-4-Hydroxy-L-proline 2-epimerase (EC 5.1.1.8), no gene assigned.
- 4-Guanidinobutanamide + H2O → 4-Guanidinobutanoate + NH3 in the cytosol. 4-Guanidinobutanamide amidohydrolase (EC 3.5.1.4), no gene assigned.
- L-Glutamate5-semialdehyde → H2O + H+ + 1-Pyrroline-5-carboxylate in the cytosol. L-glutamate 5-semialdehyde dehydratase (spontaneous), no gene assigned.
- H2O + NAD + L-Glutamate5-semialdehyde → NADH + L-Glutamate + 2 H+ in the cytosol. L-Glutamate 5-semialdehyde:NAD+ oxidoreductase (EC 1.2.1.88, 1.5.1.12), no gene assigned.
- Acetyl-CoA + L-Glutamate → N-Acetyl-L-glutamate + CoA + H+ in the cytosol. Acetyl-CoA:L-glutamate N-acetyltransferase (EC 2.3.1.1), no gene assigned.
- ATP + L-Glutamate → L-Glutamyl 5-phosphate + ADP in the cytosol. ATP:L-glutamate 5-phosphotransferase (EC 2.7.2.11), no gene assigned.
- NADPH + H+ + L-Glutamyl 5-phosphate → L-Glutamate5-semialdehyde + NADP + Phosphate in the cytosol. L-Glutamate-5-semialdehyde:NADP+ 5-oxidoreductase (phosphorylationg) (EC 1.2.1.41), no gene assigned.